Gut microbiome atlas model msp_0390: Cysteine and methionine metabolism
Organism: Bacteroides sp. CAG:1076 (metagenomic species pangenome msp_0390)
20 reactions.
The model file names no subsystems; reactions are grouped by the subsystem or pathway that their identifiers have in BiGG, VMH, KEGG or MetaCyc, so a group may be only a fragment of its pathway.

1. serine O-acetyltransferase (rxn00423), EC 2.3.1.30
   Acetyl-CoA + L-Serine -> CoA + O-Acetyl-L-serine  (cytosol)

2. O3-Acetyl-L-serine acetate-lyase (adding hydrogen sulfide) (rxn00649), EC 2.5.1.47, 2.5.1.65, 4.2.99.8
   H2S + O-Acetyl-L-serine -> Acetate + H+ + L-Cysteine  (cytosol)

3. O3-Acetyl-L-serine acetate-lyase (adding hydrogen sulfide) (rxn02246), EC 2.5.1.47, 2.5.1.48
   Acetate + S-sulfocysteine -> H2S2O3 + O-Acetyl-L-serine  (cytosol)

4. O-Acetyl-L-homoserine acetate-lyase (adding methanethiol) (rxn06078), EC 2.5.1.49
   H2S2O3 + O-Acetyl-L-homoserine + trdrd -> Acetate + Sulfite + Homocysteine + trdox  (cytosol)

5. 5-Methyltetrahydrofolate:L-homocysteine S-methyltransferase (rxn00693), EC 2.1.1.13, 2.1.1.14
   5-Methyltetrahydrofolate + Homocysteine -> L-Methionine + Tetrahydrofolate  (cytosol)

6. ATP:L-methione S-adenosyltransferase (rxn00126), EC 2.5.1.6
   H2O + ATP + L-Methionine <-> Phosphate + PPi + S-Adenosyl-L-methionine  (cytosol)

7. S-Adenosyl-L-methionine:DNA (cytosine-5-)-methyltransferase (rxn06799), EC 2.1.1.37
   S-Adenosyl-L-methionine + DNA cytosine -> S-Adenosyl-homocysteine + H+ + DNA 5-methylcytosine  (cytosol)

8. S-Adenosyl-L-homocysteine homocysteinylribohydrolase (rxn00143), EC 3.2.2.9
   H2O + S-Adenosyl-homocysteine <-> Adenine + S-Ribosylhomocysteine  (cytosol)

9. Methylthioadenosine methylthioribohydrolase (rxn01021), EC 3.2.2.16, 3.2.2.9
   H2O + 5-Methylthioadenosine <-> Adenine + 5-Methylthio-D-ribose  (cytosol)

10. L-Cysteine L-homocysteine-lyase (deaminating) (rxn00566), EC 4.1.99.1, 4.4.1.1, 4.4.1.8
   H2O + L-Cysteine -> NH3 + Pyruvate + H2S  (cytosol)

11. L-Cystine Lysteine-lyase (deaminating) (rxn01735), EC 4.4.1.1, 4.4.1.8
   H2O + L-Cystine <-> NH3 + Pyruvate + Thiocysteine  (cytosol)

12. O-Acetyl-L-homoserine acetate-lyase (adding methanethiol) (rxn00952), EC 2.5.1.49, 4.2.99.8, 4.2.99.10
   H2S + O-Acetyl-L-homoserine -> Acetate + H+ + Homocysteine  (cytosol)

13. L-Cysteine:2-oxoglutarate aminotransferase (rxn00647), EC 2.6.1.3, 2.6.1.1
   2-Oxoglutarate + L-Cysteine <-> L-Glutamate + Mercaptopyruvate  (cytosol)

14. L-Cysteate:2-oxoglutarate aminotransferase (rxn01757), EC 2.6.1.1
   2-Oxoglutarate + L-Cysteate <-> L-Glutamate + 3-Sulfopyruvate  (cytosol)

15. 3-Sulfino-L-alanine:2-oxoglutarate aminotransferase (rxn01906), EC 2.6.1.1
   L-Glutamate + 3-Sulfinopyruvate -> 2-Oxoglutarate + 3-Sulfinoalanine  (cytosol)

16. 3-Mercaptolactate:NAD+ oxidoreductase (rxn02228), EC 1.1.1.27
   NADH + H+ + Mercaptopyruvate -> NAD + 3-Mercaptolactate  (cytosol)

17. L-Serine hydro-lyase (deaminating) (rxn00426), EC 4.3.1.17
   L-Serine <-> H2O + Dehydroalanine  (cytosol)

18. Acetyl-CoA:L-homoserine O-acetyltransferase (rxn01303), EC 2.3.1.31
   Acetyl-CoA + L-Homoserine -> CoA + O-Acetyl-L-homoserine  (cytosol)

19. Succinyl-CoA:L-homoserine O-succinyltransferase (rxn01304), EC 2.3.1.46
   Succinyl-CoA + L-Homoserine -> CoA + O-Succinyl-L-homoserine  (cytosol)

20. L-methionine:oxidized-thioredoxin S-oxidoreductase (rxn06077), EC 1.8.4.13, 1.8.4.14
   L-Methionine S-oxide + trdrd -> H2O + L-Methionine + trdox  (cytosol)